AGORA2 Escherichia coli O104 H4 str TY 2482: Pyruvate metabolism
Organism: Escherichia coli O104 H4 str TY 2482
24 reactions and 38 genes.

reaction | equation | compartment | EC | gene rule | PMID
acetaldehyde dehydrogenase (acetylating) | Acetaldehyde + CoA + NAD+ <=> Acetyl-CoA + H+ + NADH | cytosol | 1.2.1.10 | ECTY_RS0106325 or ECTY_RS0121590 | -
Acetyl-CoA:carbon-dioxide ligase (ADP-forming) | Acetyl-CoA + Carboxybiotin-carboxyl-carrier protein => Holocarboxylase (biotin covalent bound to Lys residue of apoC) + Malonyl-CoA | cytosol | 6.4.1.2 | ECTY_RS0125550 and ECTY_RS0122365 | -
Pyruvate-flavodoxin oxidoreductase (EC 1.2.7.-) | Acetyl-CoA + CO2 + Reduced ferredoxin <=> CoA + Oxidized ferredoxin + H+ + Pyruvate | cytosol | 1.2.7.1 | ECTY_RS0108255 | -
D-Lactate Dehydrogenase | D-lactate + NAD+ <=> H+ + NADH + Pyruvate | cytosol | 1.1.1.28 | ECTY_RS0123225 or ECTY_RS0108270 | -
pyruvate formate lyase | CoA + Pyruvate => Acetyl-CoA + Formate | cytosol | 2.3.1.54 | (ECTY_RS0108890 or ECTY_RS0101105 or ECTY_RS0116005) or (ECTY_RS0108895 or ECTY_RS0116010 or ECTY_RS0109290) | -
phosphotransacetylase | Acetyl-CoA + phosphate <=> Acetyl phosphate + CoA | cytosol | 2.3.1.8 | ECTY_RS0122460 | -
acetate kinase | Acetate + ATP <=> Acetyl phosphate + ADP | cytosol | 2.7.2.1 | ECTY_RS0101110 or ECTY_RS0122465 | -
acylphosphatase (2) | Acetyl phosphate + H2O => Acetate + H+ + phosphate | cytosol | 3.6.1.7 | ECTY_RS0109625 | -
Formate-hydrogen lyase | Formate + H+ => CO2 + Hydrogen | cytosol | 1.2.1.2, 1.12.1.2 | - | -
pyruvate oxidase | H2O + Pyruvate + Ubiquinone-8 => Acetate + CO2 + Ubiquinol-8 | cytosol | 1.2.2.2 | ECTY_RS0109130 | -
2-Oxogluterate synthase | CO2 + NADH + Succinyl-CoA => 2-Oxoglutarate + CoA + NAD+ | cytosol | 1.2.4.2, 1.8.1.4, 2.3.1.61 | ECTY_RS0112950 or ECTY_RS0112945 | -
alcohol dehydrogenase (glycerol) | D-Glyceraldehyde + H+ + NADH <=> Glycerol + NAD+ | cytosol | 1.1.1.1 | ECTY_RS0106325 or ECTY_RS1000000133035 or ECTY_RS0110720 or ECTY_RS0117185 or ECTY_RS1000000130780 or ECTY_RS0104560 or ECTY_RS0115880 or ECTY_RS0124745 | -
Lactaldehyde Dehydrogenase | H2O + (S)-lactaldehyde + NAD+ => 2 H+ + L-lactate + NADH | cytosol | 1.2.1.22 | ECTY_RS0115875 or ECTY_RS0108420 | -
L-Lactate dehydrogenase, irreversible | 2 Ferricytochrome c + L-lactate => 2 Ferrocytochrome C + 2 H+ + Pyruvate | cytosol | - | ECTY_RS0109785 | -
L-Lactate dehydrogenase (ubiquinone) | L-lactate + Ubiquinone-8 => Pyruvate + Ubiquinol-8 | cytosol | 1.1.2.3 | ECTY_RS0109785 | -
L-Lactate dehydrogenase (menaquinone) | L-lactate + Menaquinone 8 => Menaquinol 8 + Pyruvate | cytosol | 1.1.2.3 | ECTY_RS0109785 | -
Malic Enzyme (NADP) | L-malate + NADP+ => CO2 + NADPH + Pyruvate | cytosol | 1.1.1.40 | ECTY_RS0121550 | -
phosphoenolpyruvate carboxylase, reversible | H+ + Oxaloacetate + phosphate <=> CO2 + H2O + Phosphoenolpyruvate | cytosol | 4.1.1.31 | ECTY_RS0116030 | -
Dihydroxyacetone phosphotransferase | glycerone + Phosphoenolpyruvate => Dihydroxyacetone phosphate + Pyruvate | cytosol | 2.7.1.121 | ECTY_RS0106095 or ECTY_RS0106095 or ECTY_RS0106095 or ECTY_RS0106100 or ECTY_RS0106095 or ECTY_RS0106105 | -
Methylglyoxal Synthase | Dihydroxyacetone phosphate => methylglyoxal + phosphate | cytosol | 4.2.3.3 | ECTY_RS0109600 | -
Lactoylglutathione Lyase | Reduced glutathione + methylglyoxal => (R)-S-lactoylglutathionate(1-) | cytosol | 4.4.1.5 | ECTY_RS0118350 | -
Hydroxyacylglutathione Hydrolase | H2O + (R)-S-lactoylglutathionate(1-) => Reduced glutathione + H+ + D-lactate | cytosol | 3.1.2.6 | ECTY_RS0125430 | -
D-Lactate dehydrogenase irreversible | 2 Ferricytochrome c + D-lactate => 2 Ferrocytochrome C + 2 H+ + Pyruvate | cytosol | 1.1.2.4, 1.1.2.5 | ECTY_RS0108270 or ECTY_RS0123225 | -
D-lactate dehydrogenase | D-lactate + Ubiquinone-8 => Pyruvate + Ubiquinol-8 | cytosol | 1.1.2.4 | ECTY_RS0123225 or ECTY_RS0108270 | -